Valine, leucine, and isoleucine metabolism in Staphylococcus aureus M1142
Subsystem of AGORA2 Staphylococcus aureus M1142, a genome-scale metabolic model of Staphylococcus aureus M1142, version 2.01. It holds 33 reactions and 26 genes.

- 2-methylbutanoyl-CoA(4-) + dihydrolipoamide <=> S-(2-Methylbutanoyl)-dihydrolipoamide + CoA in the cytosol. (S)-2-methylbutanoyl-CoA:enzyme N6-(dihydrolipoyl)lysine S-(2-methylbutanoyl)transferase (EC 2.3.1.168), encoded by WW9_RS08745. MetaNetX MNXR80058.
- dihydrolipoamide + Isovaleryl-CoA <=> S-(2-Methylbutanoyl)-dihydrolipoamide + CoA in the cytosol. 3-methylbutanoyl-CoA:enzyme N6-(dihydrolipoyl)lysine (EC 2.3.1.168), encoded by WW9_RS08745. MetaNetX MNXR80105.
- 2-Methyl-1-hydroxybutyl-TPP + lipoamide <=> S-(2-Methylbutanoyl)-dihydrolipoamide + Thiamine diphosphate in the cytosol. LPAMMBT2 (EC 1.2.4.4), encoded by WW9_RS08750 and WW9_RS08755. MetaNetX MNXR80309.
- 3-methyl-2-oxobutanoate + H+ + Thiamine diphosphate => 2-Methyl-1-hydroxypropyl-TPP + CO2 in the cytosol. Branched-chain alpha-keto acid dehydrogenase, E1 component, beta subunit (EC 1.2.4.4), encoded by WW9_RS08755 and WW9_RS08750. MetaNetX MNXR75110.
- 2-Methyl-1-hydroxypropyl-TPP + lipoamide <=> S-(2-Methylpropanoyl)-dihydrolipoamide + Thiamine diphosphate in the cytosol. LPAMMPT (EC 1.2.4.4), encoded by WW9_RS08755 and WW9_RS08750. MetaNetX MNXR80306.
- dihydrolipoamide + isobutyryl-CoA(4-) <=> S-(2-Methylpropanoyl)-dihydrolipoamide + CoA in the cytosol. 2-methylpropanoyl-coa[c]:enzyme N6-(dihydrolipoyl)lysine (EC 2.3.1.168), encoded by WW9_RS08745. MetaNetX MNXR79575.
- 3-methyl-2-oxopentanoate + H+ + Thiamine diphosphate => 2-Methyl-1-hydroxybutyl-TPP + CO2 in the cytosol. 3 methyl 2 oxopentanoate decarboxylase (EC 1.2.4.4), encoded by WW9_RS08755 and WW9_RS08750. MetaNetX MNXR80308.
- 4-methyl-2-oxopentanoate + H+ + Thiamine diphosphate => 3-Methyl-1-hydroxybutyl-TPP + CO2 in the cytosol. 4-methyl-2-oxopentanoate decarboxylase (EC 1.2.4.4), encoded by WW9_RS08755 and WW9_RS08750. MetaNetX MNXR75112.
- 3-Methyl-1-hydroxybutyl-TPP + lipoamide <=> S-(3-Methylbutanoyl)-dihydrolipoamide + Thiamine diphosphate in the cytosol. LPAMMBT (EC 1.2.4.4), encoded by WW9_RS08750 and WW9_RS08755. MetaNetX MNXR80307.
- 2-Oxobutanoate + Hydroxy ethyl Thiamin diphosphate <=> (S)-2-Aceto-2-hydroxybutanoate + Thiamine diphosphate in the cytosol. (S)-2-Aceto-2-hydroxybutanoate pyruvate-lyase (carboxylating) (EC 2.2.1.6), encoded by 1169267.3.1477_6.peg or 1169267.3.1478_7.peg. MetaNetX MNXR79679.
- (S)-2-Aceto-2-hydroxybutanoate <=> (R)-3-Hydroxy-3-methyl-2-oxopentanoate in the cytosol. (S)-2-Aceto-2-hydroxybutanoate isomerase (EC 1.1.1.86, 5.4.99.3), encoded by WW9_RS11420. MetaNetX MNXR76597.
- (R)-2,3-Dihydroxy-3-methylpentanoate + NADP+ <=> (R)-3-Hydroxy-3-methyl-2-oxopentanoate + H+ + NADPH in the cytosol. (R)-2,3-Dihydroxy-3-methylpentanoate:NADP+ oxidoreductase (EC 1.1.1.86), encoded by WW9_RS11420. MetaNetX MNXR83171.
- (S)-2-Aceto-2-hydroxybutanoate + H+ + NADPH <=> (R)-2,3-Dihydroxy-3-methylpentanoate + NADP+ in the cytosol. ketol-acid reductoisomerase (2-Acetolactate) (EC 1.1.1.86), encoded by 1169267.3.1479.peg.
- (R)-2,3-Dihydroxy-3-methylpentanoate => 3-methyl-2-oxopentanoate + H2O in the cytosol. Dihydroxy-acid dehydratase (2,3-dihydroxy-3-methylpentanoate) (EC 4.2.1.9), encoded by 1169267.3.1476.peg. MetaNetX MNXR79704.
- 2-Oxoglutarate + L-isoleucine <=> 3-methyl-2-oxopentanoate + L-glutamate in the cytosol. Isoleucine Transaminase (EC 2.6.1.42), encoded by 1169267.3.40_18.peg. Rhea 24804; KEGG R02199; MetaNetX MNXR96228.
- 2-Oxoglutarate + L-leucine <=> 4-methyl-2-oxopentanoate + L-glutamate in the cytosol. Leucine Transaminase (EC 2.6.1.42, 2.6.1.6, 2.6.1.67), encoded by 1169267.3.40_18.peg. Rhea 18324; KEGG R01090; MetaNetX MNXR96229.
- 2-Oxoglutarate + L-valine <=> 3-methyl-2-oxobutanoate + L-glutamate in the cytosol. Valine Transaminase (EC 2.6.1.42, 2.6.1.6), encoded by 1169267.3.40_18.peg. KEGG R01214; MetaNetX MNXR96230.
- 3-Carboxy-3-hydroxy-4-methylpentanoate + CoA + H+ <=> 3-methyl-2-oxobutanoate + Acetyl-CoA + H2O in the cytosol. 3-methyl-2-oxobutanoate synthase (EC 2.3.3.13, 4.1.3.12), encoded by 1169267.3.1480.peg. MetaNetX MNXR3135.
- H+ + Pyruvate + Thiamine diphosphate => CO2 + Hydroxy ethyl Thiamin diphosphate in the cytosol. pyruvatethiamin diphosphate acetaldehydetransferase (EC 2.2.1.6), encoded by WW9_RS15565 or (WW9_RS11410 and WW9_RS11415) or WW9_RS12205 or (WW9_RS06380 and WW9_RS06385). MetaNetX MNXR73600.
- (S)-2-Acetolactate + Thiamine diphosphate <=> Hydroxy ethyl Thiamin diphosphate + Pyruvate in the cytosol. 2-Acetolactate pyruvate-lyase (carboxylating) (EC 2.2.1.6), encoded by 1169267.3.1477_6.peg or 1169267.3.1478_7.peg. MetaNetX MNXR70454.
- S-Acetyldihydrolipoamide + Thiamine diphosphate => Hydroxy ethyl Thiamin diphosphate + lipoamide in the cytosol. Lipoamide synthase (EC 1.2.4.1), encoded by WW9_RS06380 and WW9_RS06385. MetaNetX MNXR79609.
- 2 2-methylbutanoyl-CoA(4-) + O2 => 2 2-methylcrotonoyl-CoA(4-) + 2 H2O in the cytosol. (S)-2-methylbutanoyl-CoA:oxygen 2,3-oxidoreductase (EC 1.3.8.1), encoded by WW9_RS15500 or WW9_RS12570. MetaNetX MNXR79601.
- (R)-2,3-Dihydroxy-3-methylbutanoate => 3-methyl-2-oxobutanoate + H2O in the cytosol. dihydroxy-acid dehydratase (2,3-dihydroxy-3-methylbutanoate) (EC 4.2.1.9), encoded by 1169267.3.1476.peg. MetaNetX MNXR68691.
- 3-hydroxy-2-methylpropanoate + NAD+ => 2-methyl-3-oxopropanoate + H+ + NADH in the cytosol. 3 hydroxyisobutyrate dehydrogenase (EC 1.1.1.31), encoded by WW9_RS12875 or WW9_RS15775. MetaNetX MNXR2960.
- D-erythro-3-Methylmalate + NAD+ => 2-Oxobutanoate + CO2 + NADH in the cytosol. (2R,3S)-3-methylmalate:NAD+ oxidoreductase, encoded by 1169267.3.1481.peg.
- 3-Carboxy-2-hydroxy-4-methylpentanoate + NAD+ <=> 3-Carboxy-4-methyl-2-oxopentanoate + H+ + NADH in the cytosol. 3-isopropylmalate dehydrogenase (EC 1.1.1.85), encoded by 1169267.3.1481.peg. MetaNetX MNXR3132.
- 3-Carboxy-4-methyl-2-oxopentanoate + H+ => 4-methyl-2-oxopentanoate + CO2 in the cytosol. 2-Oxo-4-methyl-3-carboxypentanoate decarboxylation (EC 1.1.1.85), no gene assigned. MetaNetX MNXR3962.
- 3-Carboxy-2-hydroxy-4-methylpentanoate <=> 2-Isopropylmaleate + H2O in the cytosol. 3-isopropylmalate dehydratase (EC 4.2.1.33), encoded by 1169267.3.1482_15.peg or 1169267.3.1483_16.peg. MetaNetX MNXR3134.
- 2-Isopropylmaleate + H2O <=> 3-Carboxy-3-hydroxy-4-methylpentanoate in the cytosol. 2-isopropylmalate hydratase (EC 4.2.1.33), encoded by 1169267.3.1482_15.peg or 1169267.3.1483_16.peg. MetaNetX MNXR3133.
- (R)-2,3-Dihydroxy-3-methylbutanoate + NADP+ <=> (S)-2-Acetolactate + H+ + NADPH in the cytosol. ketol-acid reductoisomerase (2,3-dihydroxy-3-methylbutanoate) (EC 1.1.1.86), encoded by 1169267.3.1479.peg. MetaNetX MNXR69294.
- (S)-2-Acetolactate <=> 2-Oxo-3-hydroxyisovalerate in the cytosol. (S)-2-Acetolactate isomerase (EC 5.4.99.3, 1.1.1.86), encoded by 1169267.3.1479.peg. MetaNetX MNXR74397.
- (R)-2,3-Dihydroxy-3-methylbutanoate + NADP+ <=> 2-Oxo-3-hydroxyisovalerate + H+ + NADPH in the cytosol. ketol-acid reductoisomerase (2,3-dihydroxy-3-methylbutanoate) (EC 1.1.1.86), encoded by 1169267.3.1479.peg. MetaNetX MNXR74267.
- 2-methylacetoacetyl-CoA(4-) + CoA => Acetyl-CoA + Propanoyl-CoA in the cytosol. 2-Methylacetyl-CoA thiolase (EC 2.3.1.16), encoded by WW9_RS15770 or WW9_RS04300 or WW9_RS16370. MetaNetX MNXR342.